AGORA2 Salmonella enterica subsp enterica serovar Newport str CVM 35188: NAD metabolism
Organism: Salmonella enterica subsp enterica serovar Newport str CVM 35188
19 reactions and 29 genes.

reaction | equation | compartment | EC | gene rule | PMID
L-aspartate oxidase | L-aspartate + H2O + O2 → Hydrogen peroxide + Ammonium + Oxaloacetate | cytosol | 1.4.3.16 | WP_000989186.1 or SEEN188_RS30645 | -
L-aspartate oxidase | L-aspartate + Fumarate → H+ + Iminoaspartate + Succinate | cytosol | 1.4.3.16 | - | -
quinolinate synthase | Dihydroxyacetone phosphate + Iminoaspartate → 2 H2O + phosphate + quinolinate(2-) | cytosol | 4.1.99.- | 789646.3.2259.peg | -
Nicotinate-Nucleotide Diphosphorylase (Carboxylating) | 2 H+ + 5-Phospho-alpha-D-ribose 1-diphosphate + quinolinate(2-) → CO2 + Nicotinate D-ribonucleotide + Diphosphate | cytosol | 2.4.2.19 | 789646.3.1424.peg | -
Nicotinate-Nucleotide Adenylyltransferase | ATP + H+ + Nicotinate D-ribonucleotide → Deamino-NAD+ + Diphosphate | cytosol | 2.7.7.1, 2.7.7.18 | 789646.3.3124.peg | -
NAD synthase (nh3) | ATP + Deamino-NAD+ + Ammonium → AMP + H+ + NAD+ + Diphosphate | cytosol | 6.3.1.5, 6.3.5.1 | 789646.3.2488.peg | -
NAD Synthase (Glutamine-Hydrolysing) | ATP + Deamino-NAD+ + L-glutamine + H2O → AMP + L-glutamate + H+ + NAD+ + Diphosphate | cytosol | 6.3.5.1 | WP_000970048.1 | -
Nicotinate-nucleotide dimethylbenzimidazole phosphoribosyltransferase | 5,6-Dimethylbenzimidazole + Nicotinate D-ribonucleotide → N1-(5-Phospho-alpha-D-ribosyl)-5,6-dimethylbenzimidazole + H+ + Nicotinate | cytosol | 2.4.2.21 | WP_001193983.1 or SEEN188_RS25025 | -
NAPRTase | H+ + Nicotinate + 5-Phospho-alpha-D-ribose 1-diphosphate → Nicotinate D-ribonucleotide + Diphosphate | cytosol | 2.4.2.11 | WP_000191404.1 or SEEN188_RS29810 | -
Nicotinate D-Ribonucleotide Phosphohydrolase | H2O + Nicotinate D-ribonucleotide → Nicotinate D-ribonucleoside + phosphate | cytosol | 3.1.3.-, 3.1.3.5 | SEEN188_RS39230 or SEEN188_RS32260 or SEEN188_RS28220 | -
nucleotide phosphatase | H+ + Nicotinate + alpha-D-Ribose 1-phosphate ⇌ Nicotinate D-ribonucleoside + phosphate | cytosol | 2.4.2.1 | SEEN188_RS27915 or (WP_000224864.1 or WP_001119750.1) | -
L-aspartate oxidase | L-aspartate + O2 → Hydrogen peroxide + H+ + Iminoaspartate | cytosol | 1.4.3.16 | 789646.3.1448.peg | -
NAD Kinase | ATP + NAD+ → ADP + H+ + NADP+ | cytosol | 2.7.1.23 | SEEN188_RS33885 or SEEN188_RS46325 | -
NAD kinase (dTTP) | dTTP + NAD+ → dTDP + H+ + NADP+ | cytosol | 2.7.1.23 | SEEN188_RS46325 or SEEN188_RS33885 | -
nicotinamide-nucleotide adenylyltransferase | ATP + H+ + NMN → NAD+ + Diphosphate | cytosol | 2.7.7.1, 2.7.7.18 | SEEN188_RS27965 or SEEN188_RS38535 | -
NMN phosphatase | ADP + H+ + NMN → ATP + N-Ribosylnicotinamide | cytosol | 3.1.3.2 | SEEN188_RS27965 or SEEN188_RS28280 | -
Purine-Nucleoside Phosphorylase | phosphate + N-Ribosylnicotinamide ⇌ H+ + Nicotinamide + alpha-D-Ribose 1-phosphate | cytosol | 2.4.2.-, 2.4.2.1 | SEEN188_RS27915 or (WP_001119750.1 or WP_000224864.1) | -
nicotinamidase | H2O + Nicotinamide → Nicotinate + Ammonium | cytosol | 3.5.1.19 | SEEN188_RS35445 | -
NAD(P) transhydrogenase (B-specific) | NAD+ + NADPH ⇌ NADH + NADP+ | cytosol | 1.6.1.1 | (SEEN188_RS32160 or WP_001120791.1) or SEEN188_RS36335 or (SEEN188_RS36340 or WP_000014056.1) | -